One subsystem of 91892.16 (emmamglass/PATHGENN), a genome-scale metabolic model of Legionella pneumophila subsp. fraseri: 20 reactions and 10 genes.
The model file names no subsystems; reactions are grouped by the subsystem or pathway that their identifiers have in BiGG, VMH, KEGG or MetaCyc, so a group may be only a fragment of its pathway.
The model names genes by KEGG entries, such as lph:LPV_2819. These are probably homologs, not this organism's own genes.

reaction | equation | compartment | EC | gene rule | PMID
Trichloroethanol:NAD+ oxidoreductase | Chloral hydrate + NADH + H+ <-> Trichloroethanol + H2O + NAD | cytosol | 1.1.1.1 | lph:LPV_2819 or reh:H16_B1699 or paej:H70737_30070 or efq:DR75_2149 or ret:RHE_CH02884 | -
glutathione-S-transferase | 2,3-Epoxyaflatoxin B1 + GSH <-> Aflatoxin B1exo-8,9-epoxide-GSH | cytosol | 2.5.1.18 | hsi:BOX17_13615 or rbd:ALSL_1589 or sjp:SJA_C1-19860 or lpo:LPO_1978 or calh:IJ00_09070 | -
1,1-Dichloroethylene-Epoxide:Glutathione S-(Chloroepoxyethyl)Transferase [2-(S-Glutathionyl)Acetyl-Chloride-Forming] | 2,2-Dichlorooxirane + GSH <-> 2-(S-Glutathionyl)acetyl chloride + H+ + Cl- | cytosol | 2.5.1.18 | hsi:BOX17_13615 or rbd:ALSL_1589 or sjp:SJA_C1-19860 or lpo:LPO_1978 or calh:IJ00_09070 | -
Trichloroethene:Glutathione S-(1,2-Dichlorovinyl)Transferase | TCE + GSH <-> DCVG + H+ + Cl- | cytosol | 2.5.1.18 | hsi:BOX17_13615 or rbd:ALSL_1589 or sjp:SJA_C1-19860 or lpo:LPO_1978 or calh:IJ00_09070 | -
2-(S-Glutathionyl)Acetyl-Chloride:Glutathione 2-(S-Glutathionyl)Acetyltransferase | GSH + 2-(S-Glutathionyl)acetyl chloride <-> 2-(S-Glutathionyl)acetyl glutathione + H+ + Cl- | cytosol | 2.5.1.18 | hsi:BOX17_13615 or rbd:ALSL_1589 or sjp:SJA_C1-19860 or lpo:LPO_1978 or calh:IJ00_09070 | -
Chloroacetyl-Chloride:Glutathione S-Chloroacetyltransferase | Chloroacetyl chloride + GSH <-> S-(2-Chloroacetyl)glutathione + H+ + Cl- | cytosol | 2.5.1.18 | hsi:BOX17_13615 or rbd:ALSL_1589 or sjp:SJA_C1-19860 or lpo:LPO_1978 or calh:IJ00_09070 | -
1-Nitro-5-Hydroxy-6-Glutathionyl-5,6-Dihydronaphthalene Glutathione-Lyase (Epoxide-Forming) | 1-Nitronaphthalene-5,6-oxide + GSH <-> 1-Nitro-5-hydroxy-6-glutathionyl-5,6-dihydronaphthalene | cytosol | 2.5.1.18 | hsi:BOX17_13615 or rbd:ALSL_1589 or sjp:SJA_C1-19860 or lpo:LPO_1978 or calh:IJ00_09070 | -
1-Nitro-7-Hydroxy-8-Glutathionyl-7,8-Dihydronaphthalene Glutathione-Lyase (Epoxide-Forming) | 1-Nitronaphthalene-7,8-oxide + GSH <-> 1-Nitro-7-hydroxy-8-glutathionyl-7,8-dihydronaphthalene | cytosol | 2.5.1.18 | hsi:BOX17_13615 or rbd:ALSL_1589 or sjp:SJA_C1-19860 or lpo:LPO_1978 or calh:IJ00_09070 | -
2,3-Dihydro-2-S-Glutathionyl-3-Hydroxy Bromobenzene Glutathione-Lyase (Epoxide-Forming) | Bromobenzene-2,3-oxide + GSH <-> 2,3-Dihydro-2-S-glutathionyl-3-hydroxy bromobenzene | cytosol | 2.5.1.18 | hsi:BOX17_13615 or rbd:ALSL_1589 or sjp:SJA_C1-19860 or lpo:LPO_1978 or calh:IJ00_09070 | -
7,8-dihydro-7-hydroxy-8-S-glutathionyl-benzo[a]pyrene hydrolase | Benzo[a]pyrene-cis-7,8-dihydrodiol + GSH <-> 7,8-Dihydro-7-hydroxy-8-S-glutathionyl-benzo[a]pyrene + H2O | cytosol | 2.5.1.18 | hsi:BOX17_13615 or rbd:ALSL_1589 or sjp:SJA_C1-19860 or lpo:LPO_1978 or calh:IJ00_09070 | -
(1S)-Hydroxy-(2S)-Glutathionyl-1,2-Dihydronaphthalene Glutathione-Lyase (Epoxide-Forming) | (1S,2R)-Naphthalene epoxide + GSH <-> (1S)-Hydroxy-(2S)-glutathionyl-1,2-dihydronaphthalene | cytosol | 2.5.1.18 | hsi:BOX17_13615 or rbd:ALSL_1589 or sjp:SJA_C1-19860 or lpo:LPO_1978 or calh:IJ00_09070 | -
S-(2,2-Dichloro-1-Hydroxy)Ethyl-Glutathione 2,2-Dichloroacetaldehyde-Lyase (Glutathione-Forming) | 2,2-Dichloroacetaldehyde + GSH <-> S-(2,2-Dichloro-1-hydroxy)ethyl glutathione | cytosol | 2.5.1.18 | hsi:BOX17_13615 or rbd:ALSL_1589 or sjp:SJA_C1-19860 or lpo:LPO_1978 or calh:IJ00_09070 | -
4,5-Dihydro-4-Hydroxy-5-S-Glutathionyl-Benzo[A]Pyrene Glutathione-Lyase (Epoxide-Forming) | Benzo[a]pyrene-4,5-oxide + GSH <-> 4,5-Dihydro-4-hydroxy-5-S-glutathionyl-benzo[a]pyrene | cytosol | 2.5.1.18 | hsi:BOX17_13615 or rbd:ALSL_1589 or sjp:SJA_C1-19860 or lpo:LPO_1978 or calh:IJ00_09070 | -
2-Bromoacetaldehyde:Glutathione S-(Formylmethyl)Transferase | 2-Bromoacetaldehyde + GSH <-> HBr + S-(Formylmethyl)glutathione + H+ | cytosol | 2.5.1.18 | hsi:BOX17_13615 or rbd:ALSL_1589 or sjp:SJA_C1-19860 or lpo:LPO_1978 or calh:IJ00_09070 | -
1,2-Dibromoethane:Glutathione Ethylenetransferase | 1,2-Dibromoethane + GSH <-> Glutathione episulfonium ion + H+ + 2 HBr | cytosol | 2.5.1.18 | hsi:BOX17_13615 or rbd:ALSL_1589 or sjp:SJA_C1-19860 or lpo:LPO_1978 or calh:IJ00_09070 | -
(1R)-Glutathionyl-(2R)-Hydroxy-1,2-Dihydronaphthalene Glutathione-Lyase (Epoxide-Forming) | GSH + (1S,2R)-Naphthalene epoxide <-> (1R)-Glutathionyl-(2R)-hydroxy-1,2-dihydronaphthalene | cytosol | 2.5.1.18 | hsi:BOX17_13615 or rbd:ALSL_1589 or sjp:SJA_C1-19860 or lpo:LPO_1978 or calh:IJ00_09070 | -
3,4-Dihydro-3-Hydroxy-4-S-Glutathionyl Bromobenzene Glutathione-Lyase (Epoxide-Forming) | Bromobenzene-3,4-oxide + GSH <-> 3,4-Dihydro-3-hydroxy-4-S-glutathionyl bromobenzene | cytosol | 2.5.1.18 | hsi:BOX17_13615 or rbd:ALSL_1589 or sjp:SJA_C1-19860 or lpo:LPO_1978 or calh:IJ00_09070 | -
1-Nitro-5-Glutathionyl-6-Hydroxy-5,6-Dihydronaphthalene Glutathione-Lyase (Epoxide-Forming) | GSH + 1-Nitronaphthalene-5,6-oxide <-> 1-Nitro-5-glutathionyl-6-hydroxy-5,6-dihydronaphthalene | cytosol | 2.5.1.18 | hsi:BOX17_13615 or rbd:ALSL_1589 or sjp:SJA_C1-19860 or lpo:LPO_1978 or calh:IJ00_09070 | -
(1R)-Hydroxy-(2R)-Glutathionyl-1,2-Dihydronaphthalene Glutathione-Lyase (Epoxide-Forming) | (1R,2S)-Naphthalene epoxide + GSH <-> (1R)-Hydroxy-(2R)-glutathionyl-1,2-dihydronaphthalene | cytosol | 2.5.1.18 | hsi:BOX17_13615 or rbd:ALSL_1589 or sjp:SJA_C1-19860 or lpo:LPO_1978 or calh:IJ00_09070 | -
1-Nitro-7-Glutathionyl-8-Hydroxy-7,8-Dihydronaphthalene Glutathione-Lyase (Epoxide-Forming) | GSH + 1-Nitronaphthalene-7,8-oxide <-> 1-Nitro-7-glutathionyl-8-hydroxy-7,8-dihydronaphthalene | cytosol | 2.5.1.18 | hsi:BOX17_13615 or rbd:ALSL_1589 or sjp:SJA_C1-19860 or lpo:LPO_1978 or calh:IJ00_09070 | -

Subsystem: Metabolism of xenobiotics by cytochrome P450